Pathway: Arginine and proline metabolism - Shewanella putrefaciens 200
KEGG pathway shp00330
Organism: Shewanella putrefaciens 200 (Prokaryotes > Bacteria > other Gammaproteobacteria > Shewanella)
Projected from a reference pathway through KEGG orthologs, so not all of it need apply to this organism.
Class: Metabolism > Amino acid metabolism

Proline biosynthesis, glutamate => proline (module M00015, complete in this genome):
(1) L-Glutamate => L-Glutamyl 5-phosphate. ATP + L-Glutamate <=> ADP + L-Glutamyl 5-phosphate (R00239, EC 2.7.2.11). Catalysed by glutamate 5-kinase: Sput200_3083.
(2) L-Glutamyl 5-phosphate => L-Glutamate 5-semialdehyde. L-Glutamate 5-semialdehyde + Orthophosphate + NADP+ <=> L-Glutamyl 5-phosphate + NADPH + H+ (R03313, EC 1.2.1.41). Catalysed by glutamate-5-semialdehyde dehydrogenase: Sput200_3082, Sput200_4179.
(3) L-Glutamate 5-semialdehyde <=> (S)-1-Pyrroline-5-carboxylate. L-Glutamate 5-semialdehyde <=> (S)-1-Pyrroline-5-carboxylate + H2O (R03314). Non-enzymatic.
(4) (S)-1-Pyrroline-5-carboxylate <=> L-Proline. L-Proline + NADP+ <=> (S)-1-Pyrroline-5-carboxylate + NADPH + H+ (R01251, EC 1.5.1.2). Catalysed by pyrroline-5-carboxylate reductase: Sput200_2825.

Proline degradation, proline => glutamate (module M00970, complete in this genome):
(1) L-Proline => (S)-1-Pyrroline-5-carboxylate. L-Proline + Quinone <=> (S)-1-Pyrroline-5-carboxylate + Hydroquinone (R01253, EC 1.5.5.2). Catalysed by RHH-type transcriptional regulator, proline utilization regulon repressor / proline dehydrogenase / delta 1-pyrroline-5-carboxylate dehydrogenase: Sput200_3208.
(2) (S)-1-Pyrroline-5-carboxylate <=> L-Glutamate 5-semialdehyde. L-Glutamate 5-semialdehyde <=> (S)-1-Pyrroline-5-carboxylate + H2O (R03314). Non-enzymatic.
(3) L-Glutamate 5-semialdehyde => L-Glutamate. L-Glutamate 5-semialdehyde + NADP+ + H2O <=> L-Glutamate + NADPH + H+ (R13148, EC 1.2.1.88). Catalysed by RHH-type transcriptional regulator, proline utilization regulon repressor / proline dehydrogenase / delta 1-pyrroline-5-carboxylate dehydrogenase: Sput200_3208.

Arginine succinyltransferase pathway, arginine => glutamate (module M00879, partly present):
(1) L-Arginine => N2-Succinyl-L-arginine. Succinyl-CoA + L-Arginine <=> CoA + N2-Succinyl-L-arginine (R00832, EC 2.3.1.109). Catalysed by arginine N-succinyltransferase: Sput200_0577.
(2) N2-Succinyl-L-arginine => N2-Succinyl-L-ornithine. N2-Succinyl-L-arginine + 2 H2O <=> N2-Succinyl-L-ornithine + CO2 + 2 Ammonia (R04189, EC 3.5.3.23). Catalysed by succinylarginine dihydrolase: Sput200_2274.
(3) N2-Succinyl-L-ornithine => N-Succinyl-L-glutamate 5-semialdehyde. Reaction R04217. No gene is listed for this step.
(4) N-Succinyl-L-glutamate 5-semialdehyde => N-Succinyl-L-glutamate. N-Succinyl-L-glutamate 5-semialdehyde + NAD+ + H2O <=> N-Succinyl-L-glutamate + NADH + H+ (R05049, EC 1.2.1.71). Catalysed by succinylglutamic semialdehyde dehydrogenase: Sput200_0578.
(5) N-Succinyl-L-glutamate => L-Glutamate. N-Succinyl-L-glutamate + H2O <=> L-Glutamate + Succinate (R00411, EC 3.5.1.96). Catalysed by succinylglutamate desuccinylase: Sput200_2107.

Polyamine biosynthesis, arginine => agmatine => putrescine => spermidine (module M00133, partly present):
(1) L-Arginine => Agmatine. L-Arginine <=> Agmatine + CO2 (R00566, EC 4.1.1.19). Catalysed by arginine decarboxylase: Sput200_1666.
(2) Agmatine => Putrescine. Reaction R01157. No gene is listed for this step.
(3) New starting compound: S-Adenosyl-L-methionine => S-Adenosylmethioninamine. S-Adenosyl-L-methionine + H+ <=> S-Adenosylmethioninamine + CO2 (R00178, EC 4.1.1.50). Catalysed by S-adenosylmethionine decarboxylase: Sput200_1667.
(4) S-Adenosylmethioninamine + Putrescine => Spermidine. S-Adenosylmethioninamine + Putrescine <=> 5'-Methylthioadenosine + Spermidine (R01920, EC 2.5.1.16). Catalysed by spermidine synthase: Sput200_3198.

GABA biosynthesis, prokaryotes, putrescine => GABA (module M00136, partly present):
(1) Putrescine => gamma-L-Glutamylputrescine. Reaction R07414. No gene is listed for this step.
(2) gamma-L-Glutamylputrescine => gamma-Glutamyl-gamma-aminobutyraldehyde. gamma-L-Glutamylputrescine + H2O + Oxygen <=> gamma-Glutamyl-gamma-aminobutyraldehyde + Ammonia + Hydrogen peroxide (R07415, EC 1.4.3.-). Catalysed by gamma-glutamylputrescine oxidase: Sput200_1103, Sput200_1834, Sput200_1093.
(3) gamma-Glutamyl-gamma-aminobutyraldehyde => 4-(L-gamma-Glutamylamino)butanoate. gamma-Glutamyl-gamma-aminobutyraldehyde + NAD+ + H2O <=> 4-(L-gamma-Glutamylamino)butanoate + NADH + H+ (R07417, EC 1.2.1.99). Catalysed by 4-(gamma-glutamylamino)butanal dehydrogenase: Sput200_1086. Alternatively: gamma-Glutamyl-gamma-aminobutyraldehyde + NADP+ + H2O <=> 4-(L-gamma-Glutamylamino)butanoate + NADPH + H+ (R07418, EC 1.2.1.99). Catalysed by 4-(gamma-glutamylamino)butanal dehydrogenase: Sput200_1086.
(4) 4-(L-gamma-Glutamylamino)butanoate => 4-Aminobutanoate. Reaction R07419. No gene is listed for this step.

Further reactions:
* (S)-1-Pyrroline-5-carboxylate <=> L-Proline. L-Proline + NAD+ <=> (S)-1-Pyrroline-5-carboxylate + NADH + H+ (R01248, EC 1.5.1.2). Catalysed by pyrroline-5-carboxylate reductase: Sput200_2825.
* L-Ornithine => Putrescine. L-Ornithine <=> Putrescine + CO2 (R00670, EC 4.1.1.17). Catalysed by ornithine decarboxylase: Sput200_0465, Sput200_3991.
* 4-Guanidinobutanamide => 4-Guanidinobutanoate. 4-Guanidinobutanamide + H2O <=> 4-Guanidinobutanoate + Ammonia (R03180, EC 3.5.1.4). Catalysed by amidase: Sput200_2899.
* Agmatine => N-Carbamoylputrescine. Agmatine + H2O <=> N-Carbamoylputrescine + Ammonia (R01416, EC 3.5.3.12). Catalysed by agmatine deiminase: Sput200_2898.
* Putrescine => N-Acetylputrescine. Acetyl-CoA + Putrescine <=> CoA + N-Acetylputrescine (R01154, EC 2.3.1.57). Catalysed by diamine N-acetyltransferase: Sput200_1385.
* Creatinine => N-Methylhydantoin. Creatinine + H2O <=> N-Methylhydantoin + Ammonia (R02922, EC 3.5.4.21). Catalysed by cytosine/creatinine deaminase: Sput200_1209.
* L-Glutamate 5-semialdehyde => L-Glutamate. L-Glutamate 5-semialdehyde + NAD+ + H2O <=> L-Glutamate + NADH + H+ (R00245, EC 1.2.1.88). Catalysed by RHH-type transcriptional regulator, proline utilization regulon repressor / proline dehydrogenase / delta 1-pyrroline-5-carboxylate dehydrogenase: Sput200_3208.
* (S)-1-Pyrroline-5-carboxylate => L-Glutamate. (S)-1-Pyrroline-5-carboxylate + NAD+ + 2 H2O <=> L-Glutamate + NADH + H+ (R00707, EC 1.2.1.88). Catalysed by RHH-type transcriptional regulator, proline utilization regulon repressor / proline dehydrogenase / delta 1-pyrroline-5-carboxylate dehydrogenase: Sput200_3208.
* L-1-Pyrroline-3-hydroxy-5-carboxylate => Hydroxyproline. Hydroxyproline + NAD+ <=> L-1-Pyrroline-3-hydroxy-5-carboxylate + NADH + H+ (R03291, EC 1.5.1.2). Catalysed by pyrroline-5-carboxylate reductase: Sput200_2825.
* L-1-Pyrroline-3-hydroxy-5-carboxylate => Hydroxyproline. Hydroxyproline + NADP+ <=> L-1-Pyrroline-3-hydroxy-5-carboxylate + NADPH + H+ (R03293, EC 1.5.1.2). Catalysed by pyrroline-5-carboxylate reductase: Sput200_2825.
* L-4-Hydroxyglutamate semialdehyde => L-erythro-4-Hydroxyglutamate. L-erythro-4-Hydroxyglutamate + NADH + H+ <=> L-4-Hydroxyglutamate semialdehyde + NAD+ + H2O (R05051, EC 1.2.1.88). Catalysed by RHH-type transcriptional regulator, proline utilization regulon repressor / proline dehydrogenase / delta 1-pyrroline-5-carboxylate dehydrogenase: Sput200_3208.
* L-erythro-4-Hydroxyglutamate => (4R)-4-Hydroxy-2-oxoglutarate. L-erythro-4-Hydroxyglutamate + 2-Oxoglutarate <=> (4R)-4-Hydroxy-2-oxoglutarate + L-Glutamate (R05052, EC 2.6.1.1). Catalysed by aspartate aminotransferase: Sput200_1965.
* L-1-Pyrroline-3-hydroxy-5-carboxylate => L-erythro-4-Hydroxyglutamate. L-1-Pyrroline-3-hydroxy-5-carboxylate + NAD+ + 2 H2O <=> L-erythro-4-Hydroxyglutamate + NADH + H+ (R04444, EC 1.2.1.88). Catalysed by RHH-type transcriptional regulator, proline utilization regulon repressor / proline dehydrogenase / delta 1-pyrroline-5-carboxylate dehydrogenase: Sput200_3208.
* L-1-Pyrroline-3-hydroxy-5-carboxylate => L-erythro-4-Hydroxyglutamate. L-1-Pyrroline-3-hydroxy-5-carboxylate + NADP+ + 2 H2O <=> L-erythro-4-Hydroxyglutamate + NADPH + H+ (R04445, EC 1.2.1.88). Catalysed by RHH-type transcriptional regulator, proline utilization regulon repressor / proline dehydrogenase / delta 1-pyrroline-5-carboxylate dehydrogenase: Sput200_3208.

Modules complete in this genome:
* Proline biosynthesis, glutamate => proline (M00015)
* Proline degradation, proline => glutamate (M00970)
